# Pyrimidine metabolism - Acidovorax sp. RAC01
KEGG pathway acra00240
Organism: Acidovorax sp. RAC01 (Prokaryotes > Bacteria > Betaproteobacteria > Acidovorax)
Derived from the reference map by orthology, which does not show that the pathway is active here.
Class: Metabolism > Nucleotide metabolism

Pyrimidine deoxyribonucleotide biosynthesis, UDP => dTTP (module M00938, complete in this genome)
1) UDP => dUDP. dUDP + Thioredoxin disulfide + H2O <=> Thioredoxin + UDP (R02018, EC 1.17.4.1). Catalysed by ribonucleoside-diphosphate reductase alpha chain: BSY15_1856, BSY15_2271; ribonucleoside-diphosphate reductase beta chain: BSY15_2270.
2) dUDP <=> dUTP. ATP + dUDP <=> ADP + dUTP (R02331, EC 2.7.4.6). Catalysed by nucleoside-diphosphate kinase: BSY15_2813.
3) dUTP => dUMP. dUTP + H2O <=> dUMP + Diphosphate (R02100, EC 3.6.1.23). Catalysed by dUTP diphosphatase: dut (BSY15_2752), dut (BSY15_3784), dut (BSY15_3861).
4) dUMP => dTMP. dUMP + 5,10-Methylenetetrahydrofolate <=> Dihydrofolate + dTMP (R02101, EC 2.1.1.45). Catalysed by thymidylate synthase: thyA (BSY15_2849).
5) dTMP => dTDP. ATP + dTMP <=> ADP + dTDP (R02094, EC 2.7.4.9). Catalysed by dTMP kinase: tmk (BSY15_3228).
6) dTDP <=> dTTP. ATP + dTDP <=> ADP + dTTP (R02093, EC 2.7.4.6). Catalysed by nucleoside-diphosphate kinase: BSY15_2813.

Pyrimidine ribonucleotide biosynthesis, UMP => UDP/UTP,CDP/CTP (module M00052, complete in this genome)
1) UMP <=> UDP. ATP + UMP <=> ADP + UDP (R00158, EC 2.7.4.22). Catalysed by uridylate kinase: pyrH (BSY15_2884).
2) UDP <=> UTP. ATP + UDP <=> ADP + UTP (R00156, EC 2.7.4.6). Catalysed by nucleoside-diphosphate kinase: BSY15_2813.
3) UTP => CTP. ATP + UTP + Ammonia <=> ADP + Orthophosphate + CTP (R00571, EC 6.3.4.2). Catalysed by CTP synthase: pyrG (BSY15_2749). Alternatively: ATP + UTP + L-Glutamine + H2O <=> ADP + Orthophosphate + CTP + L-Glutamate (R00573, EC 6.3.4.2). Catalysed by CTP synthase: pyrG.
4) CTP <=> CDP. ATP + CDP <=> ADP + CTP (R00570, EC 2.7.4.6). Catalysed by nucleoside-diphosphate kinase: BSY15_2813.

Deoxyribonucleotide biosynthesis, ADP/GDP/CDP/UDP => dATP/dGTP/dCTP/dUTP (module M00053, complete in this genome)
1) ADP => dADP. dADP + Thioredoxin disulfide + H2O <=> Thioredoxin + ADP (R02017, EC 1.17.4.1). Catalysed by ribonucleoside-diphosphate reductase alpha chain: BSY15_1856, BSY15_2271; ribonucleoside-diphosphate reductase beta chain: BSY15_2270.
2) dADP => dATP. ATP + dADP <=> ADP + dATP (R01137, EC 2.7.4.6). Catalysed by nucleoside-diphosphate kinase: BSY15_2813.
3) New starting compound: GDP => dGDP. dGDP + Thioredoxin disulfide + H2O <=> GDP + Thioredoxin (R02019, EC 1.17.4.1). Catalysed by ribonucleoside-diphosphate reductase alpha chain: BSY15_1856, BSY15_2271; ribonucleoside-diphosphate reductase beta chain: BSY15_2270.
4) dGDP => dGTP. ATP + dGDP <=> ADP + dGTP (R01857, EC 2.7.4.6). Catalysed by nucleoside-diphosphate kinase: BSY15_2813.
5) New starting compound: CDP => dCDP. dCDP + Thioredoxin disulfide + H2O <=> Thioredoxin + CDP (R02024, EC 1.17.4.1). Catalysed by ribonucleoside-diphosphate reductase alpha chain: BSY15_1856, BSY15_2271; ribonucleoside-diphosphate reductase beta chain: BSY15_2270.
6) dCDP <=> dCTP. ATP + dCDP <=> ADP + dCTP (R02326, EC 2.7.4.6). Catalysed by nucleoside-diphosphate kinase: BSY15_2813.
7) New starting compound: UDP => dUDP. Reaction R02018 (BSY15_1856, BSY15_2271, BSY15_2270), as in step 1 of module M00938.
8) dUDP <=> dUTP. Reaction R02331 (BSY15_2813), as in step 2 of module M00938.

De novo pyrimidine biosynthesis, glutamine (+ PRPP) => UMP (module M00051, partly present)
1) L-Glutamine => Carbamoyl phosphate. 2 ATP + L-Glutamine + HCO3- + H2O <=> 2 ADP + Orthophosphate + L-Glutamate + Carbamoyl phosphate (R00575, EC 6.3.5.5). Catalysed by carbamoyl-phosphate synthase large subunit: carB (BSY15_2900); carbamoyl-phosphate synthase small subunit: carA (BSY15_2898).
2) Carbamoyl phosphate => N-Carbamoyl-L-aspartate. Carbamoyl phosphate + L-Aspartate <=> Orthophosphate + N-Carbamoyl-L-aspartate (R01397, EC 2.1.3.2). Catalysed by aspartate carbamoyltransferase catalytic subunit: pyrB (BSY15_2313).
3) N-Carbamoyl-L-aspartate <=> (S)-Dihydroorotate. (S)-Dihydroorotate + H2O <=> N-Carbamoyl-L-aspartate (R01993, EC 3.5.2.3). Catalysed by dihydroorotase: pyrC (BSY15_2115), pyrC (BSY15_2314).
4) (S)-Dihydroorotate <=> Orotate. (S)-Dihydroorotate + Quinone <=> Orotate + Hydroquinone (R01868, EC 1.3.5.2). Catalysed by dihydroorotate dehydrogenase: pyrD (BSY15_3644).
5) Orotate + 5-Phospho-alpha-D-ribose 1-diphosphate <=> Orotidine 5'-phosphate. Orotidine 5'-phosphate + Diphosphate <=> Orotate + 5-Phospho-alpha-D-ribose 1-diphosphate (R01870, EC 2.4.2.10). Catalysed by orotate phosphoribosyltransferase: pyrE (BSY15_1711).
6) Orotidine 5'-phosphate => UMP. Orotidine 5'-phosphate <=> UMP + CO2 (R00965, EC 4.1.1.23). Catalysed by orotidine-5'-phosphate decarboxylase: pyrF (BSY15_1414).

Further reactions
  3-Ureidopropionate => beta-Alanine. 3-Ureidopropionate + H2O <=> beta-Alanine + CO2 + Ammonia (R00905, EC 3.5.1.6). Catalysed by beta-ureidopropionase / N-carbamoyl-L-amino-acid hydrolase: uraD (BSY15_565).
  (R)-3-Ureidoisobutyrate => (R)-3-Amino-2-methylpropanoate. (R)-3-Ureidoisobutyrate + H2O <=> (R)-3-Amino-2-methylpropanoate + CO2 + Ammonia (R04666, EC 3.5.1.6). Catalysed by beta-ureidopropionase / N-carbamoyl-L-amino-acid hydrolase: uraD.
  Uracil => UMP. UMP + Diphosphate <=> Uracil + 5-Phospho-alpha-D-ribose 1-diphosphate (R00966, EC 2.4.2.9). Catalysed by uracil phosphoribosyltransferase: upp (BSY15_3348); pyrimidine operon attenuation protein / uracil phosphoribosyltransferase: BSY15_2312.
  UMP => Uridine. UMP + H2O <=> Uridine + Orthophosphate (R00963, EC 3.1.3.5, 3.1.3.-). Catalysed by 5'-nucleotidase: BSY15_2239; 5'/3'-nucleotidase: surE (BSY15_2807); pyrimidine 5'-nucleotidase: BSY15_3570; 5'-nucleotidase / UDP-sugar diphosphatase: BSY15_2190.
  Uridine <=> Uracil. Uridine + Orthophosphate <=> Uracil + alpha-D-Ribose 1-phosphate (R01876, EC 2.4.2.2). Catalysed by purine/pyrimidine-nucleoside phosphorylase: BSY15_3926.
  dUMP => dUDP. ATP + dUMP <=> ADP + dUDP (R02098, EC 2.7.4.9). Catalysed by dTMP kinase: tmk.
  dUMP => Deoxyuridine. dUMP + H2O <=> Deoxyuridine + Orthophosphate (R02102, EC 3.1.3.5, 3.1.3.-). Catalysed by 5'-nucleotidase: BSY15_2239; 5'/3'-nucleotidase: surE; pyrimidine 5'-nucleotidase: BSY15_3570; 5'-nucleotidase / UDP-sugar diphosphatase: BSY15_2190.
  Deoxyuridine <=> Uracil. Deoxyuridine + Orthophosphate <=> Uracil + 2-Deoxy-D-ribose 1-phosphate (R02484, EC 2.4.2.4). Catalysed by thymidine phosphorylase: BSY15_3608.
  dTMP => Thymidine. dTMP + H2O <=> Thymidine + Orthophosphate (R01569, EC 3.1.3.5, 3.1.3.-). Catalysed by 5'-nucleotidase: BSY15_2239; 5'/3'-nucleotidase: surE; pyrimidine 5'-nucleotidase: BSY15_3570; 5'-nucleotidase / UDP-sugar diphosphatase: BSY15_2190.
  Thymidine <=> Thymine + 2-Deoxy-D-ribose 1-phosphate. Thymidine + Orthophosphate <=> Thymine + 2-Deoxy-D-ribose 1-phosphate (R01570, EC 2.4.2.2, 2.4.2.4). Catalysed by thymidine phosphorylase: BSY15_3608; purine/pyrimidine-nucleoside phosphorylase: BSY15_3926.
  dTTP => dTMP. dTTP + H2O <=> dTMP + Diphosphate (R11323, EC 3.6.1.-). Catalysed by nucleoside triphosphate pyrophosphatase: maf (BSY15_3358).
  UTP => UMP. UTP + H2O <=> UMP + Diphosphate (R00662, EC 3.6.1.-). Catalysed by nucleoside triphosphate pyrophosphatase: maf; UTP pyrophosphatase: BSY15_54.
  CTP => CMP. CTP + H2O <=> CMP + Diphosphate (R00515, EC 3.6.1.-). Catalysed by nucleoside triphosphate pyrophosphatase: maf.
  Cytosine => Uracil. Cytosine + H2O <=> Uracil + Ammonia (R00974, EC 3.5.4.1). Catalysed by cytosine/creatinine deaminase: BSY15_3347.
  Cytosine <=> Cytidine. Cytidine + Orthophosphate <=> Cytosine + alpha-D-Ribose 1-phosphate (R02296, EC 2.4.2.2). Catalysed by purine/pyrimidine-nucleoside phosphorylase: BSY15_3926.
  CMP => Cytidine. CMP + H2O <=> Cytidine + Orthophosphate (R00511, EC 3.1.3.5, 3.1.3.-). Catalysed by 5'-nucleotidase: BSY15_2239; 5'/3'-nucleotidase: surE; pyrimidine 5'-nucleotidase: BSY15_3570; 5'-nucleotidase / UDP-sugar diphosphatase: BSY15_2190.
  dCMP => Deoxycytidine. dCMP + H2O <=> Deoxycytidine + Orthophosphate (R01664, EC 3.1.3.5, 3.1.3.-). Catalysed by 5'-nucleotidase: BSY15_2239; 5'/3'-nucleotidase: surE; pyrimidine 5'-nucleotidase: BSY15_3570; 5'-nucleotidase / UDP-sugar diphosphatase: BSY15_2190.
  2'-Deoxy-5-hydroxymethylcytidine-5'-diphosphate => 2'-Deoxy-5-hydroxymethylcytidine-5'-triphosphate. 2'-Deoxy-5-hydroxymethylcytidine-5'-diphosphate + ATP <=> 2'-Deoxy-5-hydroxymethylcytidine-5'-triphosphate + ADP (R00139, EC 2.7.4.6). Catalysed by nucleoside-diphosphate kinase: BSY15_2813.
  dCTP => dUTP. dCTP + H2O <=> dUTP + Ammonia (R02325, EC 3.5.4.13). Catalysed by dCTP deaminase: dcd (BSY15_503).
  5-Methylcytosine => Thymine. 5-Methylcytosine + H2O <=> Thymine + Ammonia (R01411, EC 3.5.4.1). Catalysed by cytosine/creatinine deaminase: BSY15_3347.
  3'-UMP => Uridine. 3'-UMP + H2O <=> Uridine + Orthophosphate (R01877, EC 3.1.3.6). Catalysed by 5'/3'-nucleotidase: surE.
  3'-CMP => Cytidine. 3'-CMP + H2O <=> Cytidine + Orthophosphate (R02370, EC 3.1.3.6). Catalysed by 5'/3'-nucleotidase: surE.

Modules complete in this genome
  Pyrimidine ribonucleotide biosynthesis, UMP => UDP/UTP,CDP/CTP (M00052)
  Deoxyribonucleotide biosynthesis, ADP/GDP/CDP/UDP => dATP/dGTP/dCTP/dUTP (M00053)
  Pyrimidine deoxyribonucleotide biosynthesis, UDP => dTTP (M00938)
